One subsystem of SGB_006 (petemeng/metagenomics-best-practices), a genome-scale metabolic model of an organism or community that the file does not name: 12 reactions and 9 genes.

reaction | equation | compartment | EC | gene rule | PMID
Phenylacetaldehyde:NAD+ oxidoreductase | H2O + NAD + alpha-Tolualdehyde <-> H+ + NADH + PACT | cytosol | 1.2.1.39 | SGB_006__k141_14579_1 or SGB_006__k141_18916_3 or SGB_006__k141_37182_3 or SGB_006__k141_39141_5 or SGB_006__k141_42288_2 or SGB_006__k141_51712_1 or SGB_006__k141_51712_3 | -
L-Aspartate:2-oxoglutarate aminotransferase | 2-Oxoglutarate + L-Aspartate <-> Oxaloacetate + L-Glutamate | cytosol | 2.6.1.1 | SGB_006__k141_36432_2 or SGB_006__k141_54292_2 | -
L-Tryptophan:2-oxoglutarate aminotransferase | 2-Oxoglutarate + L-Tryptophan <-> L-Glutamate + Indolepyruvate | cytosol | 2.6.1.1, 2.6.1.57, 2.6.1.27 | SGB_006__k141_36432_2 or SGB_006__k141_54292_2 | -
L-Phenylalanine:2-oxoglutarate aminotransferase | 2-Oxoglutarate + L-Phenylalanine <-> L-Glutamate + Phenylpyruvate | cytosol | 2.6.1.1 | SGB_006__k141_36432_2 or SGB_006__k141_54292_2 | -
L-Tyrosine:2-oxoglutarate aminotransferase | 2-Oxoglutarate + L-Tyrosine <-> L-Glutamate + p-hydroxyphenylpyruvate | cytosol | 2.6.1.1 | SGB_006__k141_36432_2 or SGB_006__k141_54292_2 | -
L-Cysteine:2-oxoglutarate aminotransferase | 2-Oxoglutarate + L-Cysteine <-> L-Glutamate + Mercaptopyruvate | cytosol | 2.6.1.1 | SGB_006__k141_36432_2 or SGB_006__k141_54292_2 | -
L-Cysteate:2-oxoglutarate aminotransferase | 2-Oxoglutarate + L-Cysteate <-> L-Glutamate + 3-Sulfopyruvate | cytosol | 2.6.1.1 | SGB_006__k141_36432_2 or SGB_006__k141_54292_2 | -
3-Sulfino-L-alanine:2-oxoglutarate aminotransferase | 2-Oxoglutarate + 3-Sulfinoalanine <-> L-Glutamate + 3-Sulfinopyruvate | cytosol | 2.6.1.1 | SGB_006__k141_36432_2 or SGB_006__k141_54292_2 | -
5-Hydroxy-L-tryptophan:2-oxoglutarate aminotransferase | 2-Oxoglutarate + 5-Hydroxy-L-tryptophan <-> L-Glutamate + 5-Hydroxyindolepyruvate | cytosol | 2.6.1.1, 2.6.1.57, 2.6.1.27 | SGB_006__k141_36432_2 or SGB_006__k141_54292_2 | -
2-keto-4-methylthiobutyrate transamination | L-Glutamate + 4-methylthio 2-oxobutyrate <-> L-Methionine + 2-Oxoglutarate | cytosol | 2.6.1.1, 2.6.1.57, 2.6.1.27 | SGB_006__k141_36432_2 or SGB_006__k141_54292_2 | -
L-erythro-4-Hydroxyglutamate:2-oxoglutarate aminotransferase | 2-Oxoglutarate + (2S,4R)-2-amino-4-hydroxypentanedioate <-> L-Glutamate + (2R)-2-hydroxy-4-oxopentanedioate | cytosol | 2.6.1.1 | SGB_006__k141_36432_2 or SGB_006__k141_54292_2 | -
L-arogenate:2-oxoglutarate aminotransferase | Oxaloacetate + Pretyrosine <-> L-Aspartate + Prephenate | cytosol | 2.6.1.1, 2.6.1.57, 2.6.1.27 | SGB_006__k141_36432_2 or SGB_006__k141_54292_2 | -

Subsystem: L-phenylalanine degradation II (anaerobic)